One subsystem of l_rhamnosus_GG (BioSystemsUM/lab_models), a genome-scale metabolic model of an organism or community that the file does not name: 60 reactions and 36 genes.
The model file names no subsystems; reactions are grouped by the subsystem or pathway that their identifiers have in BiGG, VMH, KEGG or MetaCyc, so a group may be only a fragment of its pathway.

- H+ + Phosphoenolpyruvate + UDP -> Pyruvate + UTP in the cytoplasm. Pyruvate kinase(2) (EC 2.7.1.40), encoded by LG00431.
- Reduced thioredoxin + UTP -> DUTP + H2O + Oxidized thioredoxin in the cytoplasm. Ribonucleoside triphosphate reductase  UTP (EC 1.17.4.2), encoded by LG02296 or LG02294.
- DUTP + H2O -> DUMP + H+ + Diphosphate in the cytoplasm. DUTP diphosphatase (EC 3.6.1.-, 3.6.1.23, 3.6.1.9), encoded by LG00339.
- DUMP + 5,10-Methylenetetrahydrofolate <-> 7,8-Dihydrofolate + DTMP in the cytoplasm. Thymidylate synthase (EC 2.1.1.45), encoded by LG00769.
- DTMP + H2O -> Phosphate + Thymidine in the cytoplasm. 5'-nucleotidase (dTMP) (EC 3.1.3.35, 3.1.3.5, 3.1.3.89), encoded by LG02376 or LG00740 or LG01370.
- ATP + Thymidine -> ADP + DTMP + H+ in the cytoplasm. Thymidine kinase (ATP:thymidine) (EC 2.7.1.145, 2.7.1.21), encoded by LG01169.
- ATP + DTMP -> ADP + DTDP in the cytoplasm. DTMP kinase (EC 2.7.4.12, 2.7.4.13, 2.7.4.9), encoded by LG02262.
- Phosphate + Thymidine -> 2-Deoxy-D-ribose 1-phosphate + Thymine in the cytoplasm. Thymidine phosphorylase (EC 2.4.2.2, 2.4.2.4), encoded by LG02209 or LG00879.
- Deoxyguanosine + Phosphate <-> 2-Deoxy-D-ribose 1-phosphate + Guanine in the cytoplasm. Purine-nucleoside phosphorylase (Deoxyguanosine) (EC 2.4.2.1, 2.4.2.4), encoded by LG00323 or LG02209 or LG00879 or LG01429.
- Deoxyinosine + Phosphate <-> 2-Deoxy-D-ribose 1-phosphate + Hypoxanthine in the cytoplasm. Purine-nucleoside phosphorylase (Deoxyinosine) (EC 2.4.2.1, 2.4.2.4), encoded by LG00323 or LG01429 or LG00879 or LG02209.
- Hypoxanthine + 5-Phospho-alpha-D-ribose 1-diphosphate -> IMP + Diphosphate in the cytoplasm. Hypoxanthine phosphoribosyltransferase (Hypoxanthine) (EC 2.4.2.8), encoded by LG00468.
- H2O + IMP -> Inosine + Phosphate in the cytoplasm. 5'-nucleotidase (IMP) (EC 3.1.3.5, 3.1.3.99), encoded by LG01370 or LG00740 or LG02376.
- Inosine + Phosphate -> Hypoxanthine + Alpha-D-Ribose 1-phosphate in the cytoplasm. Purine-nucleoside phosphorylase (Inosine) (EC 2.4.2.1, 2.4.2.15), encoded by LG01429 or LG00323.
- Phosphate + Xanthosine <-> Alpha-D-Ribose 1-phosphate + Xanthine in the cytoplasm. Purine-nucleoside phosphorylase (Xanthosine) (EC 2.4.2.-, 2.4.2.1), encoded by LG01429 or LG00323.
- Diphosphate + Xanthosine 5-phosphate <-> 5-Phospho-alpha-D-ribose 1-diphosphate + Xanthine in the cytoplasm. Xanthine phosphoribosyltransferase (EC 2.4.2.22, 2.4.2.8), encoded by LG00916 or LG00468.
- Guanine + 5-Phospho-alpha-D-ribose 1-diphosphate -> GMP + Diphosphate in the cytoplasm. Guanine phosphoribosyltransferase (EC 2.4.2.22, 2.4.2.7, 2.4.2.8), encoded by LG00468 or LG00916 or LG00201.
- GMP + H2O -> Guanosine + Phosphate in the cytoplasm. 5'-nucleotidase (GMP) (EC 3.1.3.5), encoded by LG01370 or LG00740 or LG02376.
- ATP + GMP <-> ADP + GDP in the cytoplasm. Guanylate kinase (GMP:ATP) (EC 2.7.4.8), encoded by LG01815.
- Diphosphate + UMP <-> 5-Phospho-alpha-D-ribose 1-diphosphate + Uracil in the cytoplasm. Uracil phosphoribosyltransferase (EC 2.4.2.9), encoded by LG02114.
- Guanine + H2O + H+ -> Ammonium + Xanthine in the cytoplasm. Guanine deaminase (EC 3.5.4.3), encoded by LG01149.
- DUMP + H2O -> Deoxyuridine + Phosphate in the cytoplasm. 5'-nucleotidase (dUMP) (EC 3.1.3.5, 3.1.3.89), encoded by LG02376 or LG00740 or LG01370.
- ATP + Deoxyuridine -> ADP + DUMP + H+ in the cytoplasm. Deoxyuridine kinase (ATP:Deoxyuridine) (EC 2.7.1.145, 2.7.1.21), encoded by LG01169.
- ATP + DUMP -> ADP + DUDP in the cytoplasm. Uridylate kinase (dUMP) (EC 2.7.4.13, 2.7.4.4, 2.7.4.9), encoded by LG02262 or LG00415 or LG00370.
- Deoxyuridine + Phosphate -> 2-Deoxy-D-ribose 1-phosphate + Uracil in the cytoplasm. Deoxyuridine phosphorylase (EC 2.4.2.1, 2.4.2.2, 2.4.2.3), encoded by LG00323 or LG02209 or LG00879 or LG01429.
- H2O + Xanthosine 5-phosphate -> Phosphate + Xanthosine in the cytoplasm. 5'-nucleotidase (XMP) (EC 3.1.3.5), encoded by LG02376 or LG00740 or LG01370.
- CMP + H2O -> Cytidine + Phosphate in the cytoplasm. 5'-nucleotidase (CMP) (EC 3.1.3.5, 3.1.3.91), encoded by LG00740 or LG02376 or LG01370.
- Cytidine + H2O + H+ -> Ammonium + Uridine in the cytoplasm. Cytidine deaminase (EC 3.5.4.5), encoded by LG01227 or LG01551.
- ATP + Uridine -> ADP + H+ + UMP in the cytoplasm. Uridine kinase  ATPUridine (EC 2.7.1.213, 2.7.1.48), encoded by LG00273.
- ATP + UMP -> ADP + UDP in the cytoplasm. UMP kinase (EC 2.7.4.14, 2.7.4.22, 2.7.4.4), encoded by LG02046.
- H2O + UMP -> Phosphate + Uridine in the cytoplasm. 5'-nucleotidase (UMP) (EC 3.1.3.5), encoded by LG00740 or LG02376 or LG01370.
- GTP + Uridine -> GDP + H+ + UMP in the cytoplasm. Uridine kinase (GTP:Uridine) (EC 2.7.1.48), encoded by LG00273.
- Cytidine + GTP -> CMP + GDP + H+ in the cytoplasm. Cytidine kinase (GTP) (EC 2.7.1.213, 2.7.1.48), encoded by LG00273.
- ATP + Cytidine -> ADP + CMP + H+ in the cytoplasm. ATP:cytidine 5'-phosphotransferase (EC 2.7.1.213, 2.7.1.48), encoded by LG00273.
- ATP + Reduced thioredoxin -> DATP + H2O + Oxidized thioredoxin in the cytoplasm. Ribonucleoside triphosphate reductase  ATP (EC 1.17.4.2), encoded by LG02294 or LG02296.
- DCMP + H2O -> Deoxycytidine + Phosphate in the cytoplasm. 5'-nucleotidase (dCMP) (EC 3.1.3.5, 3.1.3.89), encoded by LG01370 or LG00740 or LG02376.
- Deoxycytidine + H2O + H+ -> Ammonium + Deoxyuridine in the cytoplasm. Deoxycytidine deaminase (EC 3.5.4.5), encoded by LG01227 or LG01551.
- ATP + DGMP <-> ADP + DGDP in the cytoplasm. Deoxyguanylate kinase (dGMP:ATP) (EC 2.7.4.12, 2.7.4.13, 2.7.4.8), encoded by LG01815.
- ATP + DGDP -> ADP + DGTP in the cytoplasm. Nucleoside-diphosphate kinase (ATP:dGDP) (EC 2.7.4.6), encoded by LG01162.
- ADP + Reduced thioredoxin -> DADP + H2O + Oxidized thioredoxin in the cytoplasm. Ribonucleoside diphosphate reductase (EC 1.17.4.1), encoded by LG00573 or LG01335.
- ATP + DAMP <-> ADP + DADP in the cytoplasm. Deoxyadenylate kinase (EC 2.7.4.11, 2.7.4.13, 2.7.4.3), encoded by LG02466.
- ATP + DCMP -> ADP + DCDP in the cytoplasm. Cytidylate kinase (dCMP) (EC 2.7.4.13, 2.7.4.14, 2.7.4.25), encoded by LG02180.
- 2,3-Cyclic CMP + H2O -> 3 CMP + H+ in the cytoplasm. 2',3'-cyclic-nucleotide phosphodiesterase (CMP) (EC 3.1.4.16), encoded by LG02376 or LG01370.
- DAMP + H2O -> Deoxyadenosine + Phosphate in the cytoplasm. 5'-nucleotidase (dAMP) (EC 3.1.3.5, 3.1.3.89), encoded by LG02376 or LG00740 or LG01370.
- Deoxyadenosine + Phosphate -> 2-Deoxy-D-ribose 1-phosphate + Adenine in the cytoplasm. Purine-nucleoside phosphorylase (Deoxyadenosine) (EC 2.4.2.1), encoded by LG01429 or LG00323.
- Deoxyadenosine + H2O + H+ -> Ammonium + Deoxyinosine in the cytoplasm. Deoxyadenosine deaminase (EC 3.5.4.4), encoded by LG00648.
- DGMP + H2O -> Deoxyguanosine + Phosphate in the cytoplasm. 5'-nucleotidase (dGMP) (EC 3.1.3.5, 3.1.3.89), encoded by LG01370 or LG00740 or LG02376.
- GTP + Reduced thioredoxin -> DGTP + H2O + Oxidized thioredoxin in the cytoplasm. Ribonucleoside triphosphate reductase  GTP (EC 1.17.4.2), encoded by LG02294 or LG02296.
- GDP + H+ + Phosphoenolpyruvate -> GTP + Pyruvate in the cytoplasm. Pyruvate kinase(3) (EC 2.7.1.40), encoded by LG00431.
- 2,3-Cyclic AMP + H2O -> 3 AMP + H+ in the cytoplasm. 2',3'-cyclic-nucleotide phosphodiesterase (AMP) (periplasm) (EC 3.1.4.16), encoded by LG02376 or LG01370.
- ATP + GDP -> ADP + GTP in the cytoplasm. Nucleoside-diphosphate kinase (ATP:GDP) (EC 2.7.4.6), encoded by LG01162.
- Adenosine + H2O + H+ -> Ammonium + Inosine in the cytoplasm. Adenosine deaminase (EC 3.5.4.4), encoded by LG00648.
- ATP + H+ + Nicotinate D-ribonucleotide -> Deamino-NAD+ + Diphosphate in the cytoplasm. Nicotinate-nucleotide adenylyltransferase (EC 2.7.7.1, 2.7.7.18), encoded by LG02131.
- Reduced thioredoxin + UDP -> DUDP + H2O + Oxidized thioredoxin in the cytoplasm. Ribonucleoside diphosphate reductase  UDP (EC 1.17.4.1), encoded by LG01335 or LG00573.
- ATP + CMP <-> ADP + CDP in the cytoplasm. Cytidylate kinase (CMP) (EC 2.7.4.14, 2.7.4.25), encoded by LG02180.
- CDP + H+ + Phosphoenolpyruvate -> CTP + Pyruvate in the cytoplasm. Pyruvate kinase(4) (EC 2.7.1.40), encoded by LG00431.
- CTP + Reduced thioredoxin -> DCTP + H2O + Oxidized thioredoxin in the cytoplasm. Ribonucleoside triphosphate reductase  CTP (EC 1.17.4.2), encoded by LG02296.
- CDP + Reduced thioredoxin -> DCDP + H2O + Oxidized thioredoxin in the cytoplasm. Ribonucleoside diphosphate reductase  CDP (EC 1.17.4.1), encoded by LG00573 or LG01335.
- GDP + Reduced thioredoxin -> DGDP + H2O + Oxidized thioredoxin in the cytoplasm. Ribonucleoside diphosphate reductase  GDP (EC 1.17.4.1), encoded by LG00573 or LG01335.
- 2,3-Cyclic GMP + H2O -> Guanosine 3 phosphate + H+ in the cytoplasm. 2',3'-cyclic-nucleotide phosphodiesterase (GMP) (periplasm) (EC 3.1.4.16), encoded by LG02376 or LG01370.
- ADPribose + H2O -> AMP + 2 H+ + Alpha-D-Ribose 5-phosphate in the cytoplasm. ADPribose diphosphatase (EC 3.6.1.13), encoded by LG02496 or LG01447 or LG01297.

Genes: LG00431, LG02376, LG00740, LG01370, LG02296, LG01227, LG01551, LG01169, LG02046, LG01149, LG00323, LG02209, LG00879, LG01429, LG02294, LG00273, LG00573, LG01335, LG02262, LG00769, LG01815, LG02466, LG02180, LG00468, LG00916, LG00415, LG00370, LG01162, LG00648, LG02131, LG00339, LG00201, LG02114, LG02496, LG01447, LG01297

Subsystem: Nucleotide Salvage Pathway